blankName (saracardoso/Metabolic_Models): Beta oxidation of unsaturated fatty acids (n-9) (peroxisomal)
Organism: Homo sapiens
38 reactions and 9 genes.

1. MAR03326, EC 1.3.3.6
   hexacosenoyl-CoA + O2 → H2O2 + trans,cis-2,17-hexacosadienoyl-CoA  (peroxisome)
   Genes: ACOX3 or ACOX1

2. MAR03327, EC 4.2.1.17
   H2O + trans,cis-2,17-hexacosadienoyl-CoA → 3(S)-hydroxy-hexacosenoyl-CoA  (peroxisome)
   Genes: HADHA and EHHADH and ECI1 and ECI2

3. MAR03328, EC 1.1.1.35, 1.1.1.211
   3(S)-hydroxy-hexacosenoyl-CoA + NAD+ → 3-oxo-hexacosenoyl-CoA + H+ + NADH  (peroxisome)
   Genes: ACAA1 and EHHADH and HSD17B4

4. MAR03329, EC 2.3.1.16
   3-oxo-hexacosenoyl-CoA + CoA → (15Z)-tetracosenoyl-CoA + acetyl-CoA  (peroxisome)
   Genes: ACAA1 and MYO5B

5. MAR03330, EC 1.3.3.6
   (15Z)-tetracosenoyl-CoA + O2 → H2O2 + trans,cis-2,15-tetracosadienoyl-CoA  (peroxisome)
   Genes: ACOX3 or ACOX1

6. MAR03331, EC 4.2.1.17
   H2O + trans,cis-2,15-tetracosadienoyl-CoA → 3(S)-hydroxy-cis-15-tetracosaenoyl-CoA  (peroxisome)
   Genes: HADHA and EHHADH and ECI1 and ECI2

7. MAR03332, EC 1.1.1.35, 1.1.1.211
   3(S)-hydroxy-cis-15-tetracosaenoyl-CoA + NAD+ → 3-oxo-cis-15-tetracosaenoyl-CoA + H+ + NADH  (peroxisome)
   Genes: ACAA1 and EHHADH and HSD17B4

8. MAR03333, EC 2.3.1.16
   3-oxo-cis-15-tetracosaenoyl-CoA + CoA → (13Z)-docosenoyl-CoA + acetyl-CoA  (peroxisome)
   Genes: ACAA1 and MYO5B

9. MAR03334, EC 1.3.3.6
   (13Z)-docosenoyl-CoA + O2 → H2O2 + trans,cis-2,13-docosadienoyl-CoA  (peroxisome)
   Genes: ACOX3 or ACOX1

10. MAR03335, EC 4.2.1.17
   H2O + trans,cis-2,13-docosadienoyl-CoA → 3(S)-hydroxy-13-cis-docosenoyl-CoA  (peroxisome)
   Genes: HADHA and EHHADH and ECI1 and ECI2

11. MAR03336, EC 1.1.1.35, 1.1.1.211
   3(S)-hydroxy-13-cis-docosenoyl-CoA + NAD+ → 3-oxo-13cis-docosenoyl-CoA + H+ + NADH  (peroxisome)
   Genes: ACAA1 and EHHADH and HSD17B4

12. MAR03337, EC 2.3.1.16
   3-oxo-13cis-docosenoyl-CoA + CoA → (11Z)-eicosenoyl-CoA + acetyl-CoA  (peroxisome)
   Genes: ACAA1 and MYO5B

13. MAR03338, EC 1.3.3.6
   (11Z)-eicosenoyl-CoA + O2 → H2O2 + trans,cis-2,11-eicosadienoyl-CoA  (peroxisome)
   Genes: ACOX3 or ACOX1

14. MAR03339, EC 4.2.1.17
   H2O + trans,cis-2,11-eicosadienoyl-CoA → 3(S)-hydroxy-11-cis-eicosenoyl-CoA  (peroxisome)
   Genes: HADHA and EHHADH and ECI1 and ECI2

15. MAR03340, EC 1.1.1.35, 1.1.1.211
   3(S)-hydroxy-11-cis-eicosenoyl-CoA + NAD+ → 3-oxo-11-cis-eicosenoyl-CoA + H+ + NADH  (peroxisome)
   Genes: ACAA1 and EHHADH and HSD17B4

16. MAR03341, EC 2.3.1.16
   3-oxo-11-cis-eicosenoyl-CoA + CoA → acetyl-CoA + oleoyl-CoA  (peroxisome)
   Genes: ACAA1 and MYO5B

17. MAR03342, EC 1.3.3.6
   O2 + oleoyl-CoA → H2O2 + trans,cis-octadeca-2,9-dienoyl-CoA  (peroxisome)
   Genes: ACOX3 or ACOX1

18. MAR03343, EC 4.2.1.17
   H2O + trans,cis-octadeca-2,9-dienoyl-CoA → (S)-3-hydroxyoleyleoyl-CoA  (peroxisome)
   Genes: HADHA and EHHADH and ECI1 and ECI2

19. MAR03344, EC 1.1.1.35, 1.1.1.211
   (S)-3-hydroxyoleyleoyl-CoA + NAD+ → 3-oxooleoyl-CoA + H+ + NADH  (peroxisome)
   Genes: ACAA1 and EHHADH and HSD17B4

20. MAR03345, EC 2.3.1.16
   3-oxooleoyl-CoA + CoA → 7-hexadecenoyl-CoA + acetyl-CoA  (peroxisome)
   Genes: ACAA1 and MYO5B

21. MAR03346, EC 1.3.3.6
   7-hexadecenoyl-CoA + O2 → H2O2 + trans,cis-hexadeca-2,7-dienoyl-CoA  (peroxisome)
   Genes: ACOX3 or ACOX1
   Evidence: PMID 1047780, 8973539, 11135616

22. MAR03347, EC 4.2.1.17
   H2O + trans,cis-hexadeca-2,7-dienoyl-CoA → (S)-3-hydroxy-7-hexadecenoyl-CoA  (peroxisome)
   Genes: HADHA and EHHADH and ECI1 and ECI2
   Evidence: PMID 9920399, 10407780, 9568246, 7923814

23. MAR03348, EC 1.1.1.35, 1.1.1.211
   (S)-3-hydroxy-7-hexadecenoyl-CoA + NAD+ → 3-oxo-7-hexadecenoyl-CoA + H+ + NADH  (peroxisome)
   Genes: ACAA1 and EHHADH and HSD17B4
   Evidence: PMID 7923814, 8319713, 11427448, 9920399

24. MAR03349, EC 2.3.1.16
   3-oxo-7-hexadecenoyl-CoA + CoA → 5-tetradecenoyl-CoA + acetyl-CoA  (peroxisome)
   Genes: ACAA1 and MYO5B
   Evidence: PMID 7923814, 9920399, 9568246

25. MAR03350, EC 1.3.3.6
   5-tetradecenoyl-CoA + O2 → H2O2 + trans,cis-myristo-2,5-dienoyl-CoA  (peroxisome)
   Genes: ACOX3 or ACOX1
   Evidence: PMID 1047780, 8973539, 11135616

26. MAR03351, EC 4.2.1.17
   H2O + trans,cis-myristo-2,5-dienoyl-CoA → cis-(3S)-hydroxytetradec-5-enoyl-CoA  (peroxisome)
   Genes: HADHA and EHHADH and ECI1 and ECI2
   Evidence: PMID 9568246, 7923814, 9920399, 10407780

27. MAR03352, EC 1.1.1.35, 1.1.1.211
   cis-(3S)-hydroxytetradec-5-enoyl-CoA + NAD+ → 3-oxomyrist-5-enoyl-CoA + H+ + NADH  (peroxisome)
   Genes: ACAA1 and EHHADH and HSD17B4
   Evidence: PMID 8319713, 11427448, 9920399, 7923814

28. MAR03353, EC 2.3.1.16
   3-oxomyrist-5-enoyl-CoA + CoA → (3Z)-dodecenoyl-CoA + acetyl-CoA  (peroxisome)
   Genes: ACAA1 and MYO5B
   Evidence: PMID 9920399, 9568246, 7923814

29. MAR03355, EC 5.3.3.8
   (2E)-dodecenoyl-CoA ⇌ (3Z)-dodecenoyl-CoA  (peroxisome)
   Genes: HADHA and EHHADH and ECI1 and ECI2
   Evidence: PMID 8486162

30. MAR03364, EC 1.3.3.6
   O2 + palmitoleoyl-CoA → H2O2 + trans,cis-hexadeca-2,9-dienoyl-CoA  (peroxisome)
   Genes: ACOX3 or ACOX1
   Evidence: PMID 1047780, 8973539, 11135616

31. MAR03365, EC 4.2.1.17
   H2O + trans,cis-hexadeca-2,9-dienoyl-CoA → (S)-3-hydroxypalmitoleoyl-CoA  (peroxisome)
   Genes: HADHA and EHHADH and ECI1 and ECI2
   Evidence: PMID 9920399, 10407780, 9568246, 7923814

32. MAR03367, EC 1.1.1.35, 1.1.1.211
   (S)-3-hydroxypalmitoleoyl-CoA + NAD+ → 3-oxopalmitoleoyl-CoA + H+ + NADH  (peroxisome)
   Genes: ACAA1 and EHHADH and HSD17B4
   Evidence: PMID 7923814, 8319713, 11427448, 9920399

33. MAR03368, EC 2.3.1.16
   3-oxopalmitoleoyl-CoA + CoA → (7Z)-tetradecenoyl-CoA + acetyl-CoA  (peroxisome)
   Genes: ACAA1 and MYO5B
   Evidence: PMID 7923814, 9920399, 9568246

34. MAR03369, EC 1.3.3.6
   (7Z)-tetradecenoyl-CoA + O2 → H2O2 + trans,cis-myristo-2,7-dienoyl-CoA  (peroxisome)
   Genes: ACOX3 or ACOX1
   Evidence: PMID 1047780, 8973539, 11135616

35. MAR03370, EC 4.2.1.17
   H2O + trans,cis-myristo-2,7-dienoyl-CoA → cis-(3S)-hydroxytetradec-7-enoyl-CoA  (peroxisome)
   Genes: HADHA and EHHADH and ECI1 and ECI2
   Evidence: PMID 9568246, 7923814, 9920399, 10407780

36. MAR03372, EC 1.1.1.35, 1.1.1.211
   cis-(3S)-hydroxytetradec-7-enoyl-CoA + NAD+ → 3-oxomyrist-7-enoyl-CoA + H+ + NADH  (peroxisome)
   Genes: ACAA1 and EHHADH and HSD17B4
   Evidence: PMID 8319713, 11427448, 9920399, 7923814

37. MAR03373, EC 2.3.1.16
   3-oxomyrist-7-enoyl-CoA + CoA → (5Z)-dodecenoyl-CoA + acetyl-CoA  (peroxisome)
   Genes: ACAA1 and MYO5B
   Evidence: PMID 9920399, 9568246, 7923814

38. MAR03375, EC 5.3.3.8
   (2E)-dodecenoyl-CoA ⇌ (5Z)-dodecenoyl-CoA  (peroxisome)
   Genes: HADHA and EHHADH and ECI1 and ECI2

Genes: ACOX3, ACOX1, HADHA, EHHADH, ECI1, ECI2, ACAA1, HSD17B4, MYO5B